One subsystem of GCF_002393265.1 (allons42/eBiota), a genome-scale metabolic model of an organism or community that the file does not name: 11 reactions and 12 genes.
The model file names no subsystems; reactions are grouped by the subsystem or pathway that their identifiers have in BiGG, VMH, KEGG or MetaCyc, so a group may be only a fragment of its pathway.

1. Oxoglutarate dehydrogenase (dihydrolipoamide S-succinyltransferase), EC 2.3.1.61
   CoA + S Succinyldihydrolipoamide -> Succinyl-CoA + Dihydrolipoamide  (cytosol)

2. Succinyl-CoA synthetase (ADP-forming), EC 6.2.1.5
   ATP + CoA + Succinate <-> ADP + Phosphate + Succinyl-CoA  (cytosol)
   Genes: WP_096741529.1

3. Fumarate reductase
   Fumarate + Menaquinol 8 -> Menaquinone 8 + Succinate  (cytosol)
   Genes: WP_096742398.1

4. Fumarate reductase, EC 1.3.99.1
   2-Demethylmenaquinol 8 + Fumarate -> 2-Demethylmenaquinone 8 + Succinate  (cytosol)
   Genes: WP_096742398.1

5. Succinate dehydrogenase, EC 1.3.5.1
   FADH2 + Fumarate -> FAD + Succinate  (cytosol)
   Genes: WP_096741271.1 or WP_096742398.1

6. Aconitase, EC 4.2.1.3
   Citrate <-> Isocitrate  (cytosol)
   Genes: WP_096742123.1

7. Isocitrate dehydrogenase (NADP), EC 1.1.1.42
   Isocitrate + NADP+ <-> 2-Oxoglutarate + CO2 + NADPH  (cytosol)
   Genes: WP_096742122.1

8. 2-Oxogluterate dehydrogenase, EC 2.3.1.61
   2-Oxoglutarate + CoA + NAD+ -> CO2 + NADH + Succinyl-CoA  (cytosol)
   Genes: WP_005230052.1

9. 2 oxoglutarate decarboxylase, EC 4.1.1.71
   2-Oxoglutarate + H+ -> CO2 + Succinic semialdehyde  (cytosol)
   Genes: WP_096741569.1

10. Citrate lyase, EC 4.1.3.6
   Citrate -> Acetate + Oxaloacetate  (cytosol)
   Genes: WP_096741939.1 or (WP_005230463.1 and WP_096741939.1) or (WP_005230465.1 and WP_096741939.1) or (WP_096741939.1 and WP_096741940.1) or (WP_005230463.1 and WP_005230465.1 and WP_096741939.1)

11. Citrate synthase, EC 2.3.3.3
   Acetyl-CoA + H2O + Oxaloacetate -> Citrate + CoA + H+  (cytosol)
   Genes: WP_185938620.1

Genes: WP_096742123.1, WP_005230052.1, WP_096741939.1, WP_005230463.1, WP_005230465.1, WP_096741940.1, WP_185938620.1, WP_096742398.1, WP_096742122.1, WP_096741569.1, WP_096741271.1, WP_096741529.1

Subsystem: Citric Acid Cycle